# Cardiolipin Biosynthesis CL(12:0/a-15:0/i-21:0/23:0) (SMP0266761)

Organism: Mus musculus
Category: Metabolite Pathway / Metabolic

## Summary
Cardiolipin (CL) is an important component of the inner mitochondrial membrane where it constitutes about 20% of the total lipid composition. It is essential for the optimal function of numerous enzymes that are involved in mitochondrial energy metabolism (Wikipedia). Cardiolipin biosynthesis occurs mainly in the mitochondria, but there also exists an alternative synthesis route for CDP-diacylglycerol that takes place in the endoplasmic reticulum. This second route may supplement this pathway. All membrane-localized enzymes are coloured dark green in the image. First, dihydroxyacetone phosphate (or glycerone phosphate) from glycolysis is used by the cytosolic enzyme glycerol-3-phosphate dehydrogenase [NAD(+)] to synthesize sn-glycerol 3-phosphate. Second, the mitochondrial outer membrane enzyme glycerol-3-phosphate acyltransferase esterifies an acyl-group to the sn-1 position of sn-glycerol 3-phosphate to form 1-acyl-sn-glycerol 3-phosphate (lysophosphatidic acid or LPA). Third, the enzyme 1-acyl-sn-glycerol-3-phosphate acyltransferase converts LPA into phosphatidic acid (PA or 1,2-diacyl-sn-glycerol 3-phosphate) by esterifying an acyl-group to the sn-2 position of the glycerol backbone. PA is then transferred to the inner mitochondrial membrane to continue cardiolipin synthesis. Fourth, magnesium-dependent phosphatidate cytidylyltransferase catalyzes the conversion of PA into CDP-diacylglycerol. Fifth, CDP-diacylglycerol--glycerol-3-phosphate 3-phosphatidyltransferase synthesizes phosphatidylglycerophosphate (PGP). Sixth, phosphatidylglycerophosphatase and protein-tyrosine phosphatase dephosphorylates PGP to form phosphatidylglycerol (PG). Last, cardiolipin synthase catalyzes the synthesis of cardiolipin by transferring a phosphatidyl group from a second CDP-diacylglycerol to PG. It requires a divalent metal cation cofactor.

## References
PMID 3027100, PMID 3755721, PMID 3015943, PMID 1721057, PMID 16682971, PMID 16141072